Lipopolysaccharide Biosynthesis / Recycling in Escherichia coli (genome 562.46743)
Subsystem of BiGGr 562_46743, a genome-scale metabolic model of Escherichia coli (genome 562.46743). It holds 22 reactions and 23 genes.
The model file names no subsystems; reactions are grouped by the subsystem or pathway that their identifiers have in BiGG, VMH, KEGG or MetaCyc, so a group may be only a fragment of its pathway.

- ATP(4-) + 2,3,2',3'-tetrakis(3-hydroxytetradecanoyl)-alpha-D-glucosaminyl-1,6-beta-D-glucosamine 1-phosphate(2-) → ADP(3-) + hydron + lipid IVA(4-) in the cytosol. Tetraacyldisaccharide 4'kinase (EC 2.7.1.130), encoded by CICGLJBL_03667.
- ATP(4-) + D-glycero-beta-D-manno-heptose 1-phosphate(2-) + hydron → ADP-D-glycero-beta-D-manno-heptose(2-) + diphosphate(3-) in the cytosol. D-glycero-D-manno-hepose 1-phosphate adenyltransferase (EC 2.7.7.70), encoded by CICGLJBL_00762.
- ADP-D-glycero-beta-D-manno-heptose(2-) → ADP-L-glycero-beta-D-manno-heptose(2-) in the cytosol. ADP-D-glycero-D-manno-heptose epimerase (EC 5.1.3.20), encoded by CICGLJBL_00177.
- ADP-L-glycero-beta-D-manno-heptose(2-) + (Kdo)2-lipid A(6-) (E. coli) → ADP(3-) + hydron + heptosyl-(KDO)2-lipid A(6-) in the cytosol. heptosyltransferase I (LPS core synthesis) (EC 2.4), encoded by CICGLJBL_00175.
- CMP-3-deoxy-beta-D-manno-octulosonate(2-) + lipid IVA(4-) → cytidine 5'-monophosphate(2-) + hydron + (KDO)-lipid IVA(5-) in the cytosol. 3-deoxy-D-manno-octulosonic acid transferase (EC 2.4.99.12), encoded by CICGLJBL_00166.
- CMP-3-deoxy-beta-D-manno-octulosonate(2-) + (KDO)-lipid IVA(5-) → cytidine 5'-monophosphate(2-) + hydron + (KDO)2-lipid IVA(6-) in the cytosol. 3-deoxy-D-manno-octulosonic acid transferase (EC 2.4.99.13), encoded by CICGLJBL_00166.
- sedoheptulose 7-phosphate(2-) → D-glycero-D-manno-heptose 7-phosphate(2-) in the cytosol. sedoheptulose 7-phosphate isomerase (EC 5.3.1.28), encoded by CICGLJBL_04425.
- ATP(4-) + D-glycero-D-manno-heptose 7-phosphate(2-) → ADP(3-) + D-glycero-beta-D-manno-heptose 1,7-bisphosphate(4-) + hydron in the cytosol. D-glycero-D-manno-heptose 7-phosphate kinase, encoded by CICGLJBL_00762.
- D-glycero-beta-D-manno-heptose 1,7-bisphosphate(4-) + H2O → D-glycero-beta-D-manno-heptose 1-phosphate(2-) + phosphate in the cytosol. D-glycero-D-manno-heptose 1,7-bisphosphate phosphatase, encoded by CICGLJBL_04476.
- aldehydo-D-arabinose 5-phosphate(2-) + H2O + phosphonatoenolpyruvate → 3-deoxy-alpha-D-manno-2-octulosonate-8-phosphate(3-) + phosphate in the cytosol. 3-deoxy -D-manno-octulosonic -acid 8-phosphate synthase (EC 2.5.1.55), encoded by CICGLJBL_02984.
- H2O + 3-deoxy-alpha-D-manno-2-octulosonate-8-phosphate(3-) → 3-deoxy-alpha-D-manno-oct-2-ulosonate + phosphate in the cytosol. 3-deoxy-manno-octulosonate-8-phosphatase (EC 3.1.3.45), encoded by CICGLJBL_00615.
- CTP(4-) + 3-deoxy-alpha-D-manno-oct-2-ulosonate → CMP-3-deoxy-beta-D-manno-octulosonate(2-) + diphosphate(3-) in the cytosol. 3-deoxy-manno-octulosonate cytidylyltransferase (EC 2.7.7.38), encoded by CICGLJBL_03664.
- H2O + UDP-3-O-[(3R)-3-hydroxytetradecanoyl]-N-acetylglucosamine(2-) → acetate + UDP-3-O-[(3R)-3-hydroxytetradecanoyl]-alpha-D-glucosamine(1-) in the cytosol. UDP-3-O-acetylglucosamine deacetylase (EC 3.5.1.108), encoded by CICGLJBL_04578.
- ATP(4-) [cytosol] + H2O [cytosol] + (Kdo)2-lipid A(6-) (E. coli) [cytosol] → ADP(3-) [cytosol] + hydron [cytosol] + (Kdo)2-lipid A(6-) (E. coli) [periplasm] + phosphate [cytosol]. lipid A transport via ABC system (periplasm), encoded by CICGLJBL_03668.
- ATP(4-) [cytosol] + H2O [cytosol] + (Kdo)2-lipid A(6-) (E. coli) [periplasm] → ADP(3-) [cytosol] + hydron [cytosol] + (Kdo)2-lipid A(6-) (E. coli) [extracellular space] + phosphate [cytosol]. lipid A transport via ABC system (periplasm to extracellular), encoded by CICGLJBL_04799 and CICGLJBL_04800 and CICGLJBL_00614 and CICGLJBL_00612 and CICGLJBL_00613 and CICGLJBL_04618 and CICGLJBL_03997.
- alpha-D-FucNAc4-(1->4)-beta-D-ManNAcA-(1->4)-D-GlcNAc-undecaprenyl diphosphate(3-) [cytosol] → alpha-D-FucNAc4-(1->4)-beta-D-ManNAcA-(1->4)-D-GlcNAc-undecaprenyl diphosphate(3-) [periplasm]. enterobacterial common antigen transferase (flippase, cytoplasm to periplasm), encoded by CICGLJBL_05294.
- NAD(1-) + UDP-alpha-D-glucuronate(3-) → CO2 + NADH(2-) + UDP-beta-L-threo-pentopyranos-4-ulose(2-) in the cytosol. UDP-glucuronate C-4'' decarboxylase (EC 1.1.1.305), encoded by CICGLJBL_01570.
- L-glutamate(1-) + UDP-beta-L-threo-pentopyranos-4-ulose(2-) ⇌ 2-oxoglutarate(2-) + UDP-4-amino-4-deoxy-beta-L-arabinopyranose(1-) in the cytosol. UDP-4''-ketopentose:UDP-4-amino-4-deoxy-L-arabinose aminotransferase (EC 2.6.1.87), encoded by CICGLJBL_01872.
- (6R)-10-formyltetrahydrofolate(2-) + UDP-4-amino-4-deoxy-beta-L-arabinopyranose(1-) → hydron + (6S)-5,6,7,8-tetrahydrofolate(2-) + UDP-4-deoxy-4-formamido-beta-L-arabinopyranose(2-) in the cytosol. UDP-L-Ara4N formyltransferase (EC 2.1.2.13), encoded by CICGLJBL_01570.
- ditrans,polycis-undecaprenyl phosphate(2-) [periplasm] → ditrans,polycis-undecaprenyl phosphate(2-) [cytosol]. undecaprenyl phosphate transport (cytoplasm to periplasm), no gene assigned.
- ATP(4-) [cytosol] + H2O [cytosol] + (KDO)2-lipid IVA(6-) [periplasm] → ADP(3-) [cytosol] + hydron [cytosol] + (KDO)2-lipid IVA(6-) [extracellular space] + phosphate [cytosol]. KDO(2)-lipid IV A transport via ABC system (periplasm to extracellular), encoded by CICGLJBL_04799 and CICGLJBL_04800 and CICGLJBL_00614 and CICGLJBL_00612 and CICGLJBL_00613 and CICGLJBL_04618 and CICGLJBL_03997.
- 3-hydroxybenzoyl-CoA(4-) + H2O → 3-hydroxybenzoic acid + coenzyme A(4-) in the cytosol. 3-hydroxybenzoyl-CoA thioesterase, encoded by CICGLJBL_04041.